Lactobacillus paraplantarum DSM 10667 (Tjmoutinho/Lactobacillus): Valine, leucine and isoleucine degradation
Organism: Lactiplantibacillus paraplantarum DSM 10667
3 reactions and 1 gene.
The model file names no subsystems; reactions are grouped by the subsystem or pathway that their identifiers have in BiGG, VMH, KEGG or MetaCyc, so a group may be only a fragment of its pathway.

- 2-Oxoglutarate + L-Isoleucine <=> L-Glutamate + 3MOP in the cytosol. L-Isoleucine:2-oxoglutarate aminotransferase (EC 2.6.1.42), encoded by 1423789_._3_._peg_._1635.
- 2-Oxoglutarate + L-Valine <=> L-Glutamate + 3-Methyl-2-oxobutanoate in the cytosol. L-Valine:2-oxoglutarate aminotransferase (EC 2.6.1.42, 2.6.1.6), encoded by 1423789_._3_._peg_._1635.
- 2-Oxoglutarate + L-Leucine <=> L-Glutamate + 4MOP in the cytosol. L-Leucine:2-oxoglutarate aminotransferase (EC 2.6.1.42, 2.6.1.6, 2.6.1.67), encoded by 1423789_._3_._peg_._1635.